One subsystem of iJL208 with inactive CHTNDAe (jclachance/iJL208), a genome-scale metabolic model of an organism or community that the file does not name: 14 reactions and 11 genes.

- ATP [cytosol] + Co2+ [extracellular space] + H2O [cytosol] -> ADP [cytosol] + Co2+ [cytosol] + H+ [cytosol] + Phosphate [cytosol]. Cobalt transport via ABC system, encoded by Mfl152 and Mfl153 and cbiQ.
- Chloride [extracellular space] <-> Chloride [cytosol]. chlorideion transport out via diffusion, no gene assigned.
- ATP [cytosol] + Cu2+ [cytosol] + H2O [cytosol] -> ADP [cytosol] + Cu2+ [extracellular space] + H+ [cytosol] + Phosphate [cytosol]. Copper export via ATPase (EC 3.6.3, 3.6.3.4), encoded by mgtA. Closed in the default model.
- H+ [extracellular space] + potassium [extracellular space] <-> H+ [cytosol] + potassium [cytosol]. potassium reversible transport  via proton symport, encoded by Mfl165 and Mfl164.
- ATP [cytosol] + H2O [cytosol] + magnesium [extracellular space] -> ADP [cytosol] + H+ [cytosol] + magnesium [cytosol] + Phosphate [cytosol]. magnesium transport via ABC system (EC 3.6.3.2), encoded by Mfl217 or mgtA or mgtA.
- Ammonium [extracellular space] <-> Ammonium [cytosol]. Ammonia reversible transport, no gene assigned.
- ATP [cytosol] + H2O [cytosol] + Phosphate [extracellular space] -> ADP [cytosol] + H+ [cytosol] + 2 Phosphate [cytosol]. phosphate transport via ABC system (EC 3.6.3.27), encoded by Mfl233 and Mfl234 and pstB.
- H2O + Diphosphate -> H+ + 2 Phosphate in the cytosol. inorganic diphosphatase (EC 3.6.1.1), encoded by ppa.
- ATP [cytosol] + H2O [cytosol] + Zinc [extracellular space] -> ADP [cytosol] + H+ [cytosol] + Phosphate [cytosol] + Zinc [cytosol]. Zinc transport via ABC system (EC 3.6.3.5), no gene assigned.
- Calcium [extracellular space] <-> Calcium [cytosol]. Calcium transport, no gene assigned.
- Mn2+ [extracellular space] <-> Mn2+ [cytosol]. Mn2+ transport, no gene assigned.
- Molybdate [extracellular space] <-> Molybdate [cytosol]. Molybdate transport, no gene assigned.
- Sodium [extracellular space] <-> Sodium [cytosol]. Sodium transport, no gene assigned.
- Nickel [extracellular space] <-> Nickel [cytosol]. Nickel transport, encoded by Mfl217.

Genes: Mfl152, Mfl153, cbiQ, mgtA, Mfl165, Mfl164, Mfl217, Mfl233, Mfl234, pstB, ppa

Subsystem: Inorganic Ion Transport and Metabolism